# Vitamin B6 metabolism - Ruegeria sp. AD91A
KEGG pathway rua00750
Organism: Ruegeria sp. AD91A (Prokaryotes > Bacteria > Alphaproteobacteria > Ruegeria)
Projected from a reference pathway through KEGG orthologs, so not all of it need apply to this organism.
Class: Metabolism > Metabolism of cofactors and vitamins

[Pyridoxal phosphate biosynthesis, erythrose-4P => pyridoxal-P (module M00124, partly present)]
(1) D-Erythrose 4-phosphate <=> 4-Phospho-D-erythronate. Reaction R01825. No gene is listed for this step.
(2) 4-Phospho-D-erythronate <=> 2-Oxo-3-hydroxy-4-phosphobutanoate. Reaction R04210. No gene is listed for this step.
(3) 2-Oxo-3-hydroxy-4-phosphobutanoate <=> O-Phospho-4-hydroxy-L-threonine. O-Phospho-4-hydroxy-L-threonine + 2-Oxoglutarate <=> 2-Oxo-3-hydroxy-4-phosphobutanoate + L-Glutamate (R05085, EC 2.6.1.52). Catalysed by phosphoserine aminotransferase: D1823_16500.
(4) O-Phospho-4-hydroxy-L-threonine => 2-Amino-3-oxo-4-phosphonooxybutyrate. O-Phospho-4-hydroxy-L-threonine + NAD+ <=> 2-Amino-3-oxo-4-phosphonooxybutyrate + NADH + H+ (R05681, EC 1.1.1.262). Catalysed by 4-hydroxythreonine-4-phosphate dehydrogenase: pdxA (D1823_04080).
(5) 2-Amino-3-oxo-4-phosphonooxybutyrate => 3-Amino-2-oxopropyl phosphate. 2-Amino-3-oxo-4-phosphonooxybutyrate <=> 3-Amino-2-oxopropyl phosphate + CO2 (R07406, EC 1.1.1.262). Catalysed by 4-hydroxythreonine-4-phosphate dehydrogenase: pdxA.
(6) 3-Amino-2-oxopropyl phosphate => Pyridoxine phosphate. 3-Amino-2-oxopropyl phosphate + 1-Deoxy-D-xylulose 5-phosphate <=> Pyridoxine phosphate + Orthophosphate + 2 H2O (R05838, EC 2.6.99.2). Catalysed by pyridoxine 5-phosphate synthase: D1823_10565.
(7) Pyridoxine phosphate => Pyridoxal phosphate. Pyridoxine phosphate + Oxygen <=> Hydrogen peroxide + Pyridoxal phosphate (R00278, EC 1.4.3.5). Catalysed by pyridoxamine 5'-phosphate oxidase: pdxH (D1823_04800).

[Further reactions]
  O-Phospho-4-hydroxy-L-threonine => 4-Hydroxy-L-threonine. O-Phospho-4-hydroxy-L-threonine + H2O <=> 4-Hydroxy-L-threonine + Orthophosphate (R05086, EC 4.2.3.1). Catalysed by threonine synthase: D1823_09585.
  Pyridoxine <=> Pyridoxal. Pyridoxine + Oxygen <=> Pyridoxal + Hydrogen peroxide (R01711, EC 1.4.3.5). Catalysed by pyridoxamine 5'-phosphate oxidase: pdxH.
  Pyridoxamine phosphate => Pyridoxal phosphate. Pyridoxamine phosphate + H2O + Oxygen <=> Pyridoxal phosphate + Ammonia + Hydrogen peroxide (R00277, EC 1.4.3.5). Catalysed by pyridoxamine 5'-phosphate oxidase: pdxH.
  Pyridoxamine <=> Pyridoxal. Pyridoxamine + H2O + Oxygen <=> Pyridoxal + Ammonia + Hydrogen peroxide (R01710, EC 1.4.3.5). Catalysed by pyridoxamine 5'-phosphate oxidase: pdxH.
